# Biosynthesis of amino acids - Mycolicibacterium aurum
KEGG pathway mauu01230
Organism: Mycolicibacterium aurum (Prokaryotes > Bacteria > Actinomycetota > Mycolicibacterium)
Derived from the reference map by orthology, which does not show that the pathway is active here.
Class: Pathway map

Valine/isoleucine biosynthesis, pyruvate => valine / 2-oxobutanoate => isoleucine (module M00019, complete in this genome):
(1) Pyruvate => (S)-2-Acetolactate. (S)-2-Acetolactate + CO2 <=> 2 Pyruvate (R00226, EC 2.2.1.6). Catalysed by acetolactate synthase I/II/III large subunit: ilvB (NCTC10437_00161), ilvB1 (NCTC10437_01973), budB (NCTC10437_02197), oxc (NCTC10437_04671), mdlC_2 (NCTC10437_04975); acetolactate synthase I/III small subunit: ilvH (NCTC10437_01974).
(2) (S)-2-Acetolactate <=> 3-Hydroxy-3-methyl-2-oxobutanoic acid (R05071, EC 1.1.1.86). Catalysed by ketol-acid reductoisomerase: ilvC (NCTC10437_01975).
(3) 3-Hydroxy-3-methyl-2-oxobutanoic acid => (R)-2,3-Dihydroxy-3-methylbutanoate. (R)-2,3-Dihydroxy-3-methylbutanoate + NADP+ <=> 3-Hydroxy-3-methyl-2-oxobutanoic acid + NADPH + H+ (R04440, EC 1.1.1.86). Catalysed by ketol-acid reductoisomerase: ilvC.
Alternative to steps 2-3: (S)-2-Acetolactate => (R)-2,3-Dihydroxy-3-methylbutanoate. (R)-2,3-Dihydroxy-3-methylbutanoate + NADP+ <=> (S)-2-Acetolactate + NADPH + H+ (R04439, EC 1.1.1.86). Catalysed by ketol-acid reductoisomerase: ilvC.
(4) (R)-2,3-Dihydroxy-3-methylbutanoate => 3-Methyl-2-oxobutanoic acid. (R)-2,3-Dihydroxy-3-methylbutanoate <=> 3-Methyl-2-oxobutanoic acid + H2O (R04441, EC 4.2.1.9). Catalysed by dihydroxy-acid dehydratase: ilvD_1 (NCTC10437_00189).
(5) 3-Methyl-2-oxobutanoic acid <=> L-Valine. L-Valine + 2-Oxoglutarate <=> 3-Methyl-2-oxobutanoic acid + L-Glutamate (R01214, EC 2.6.1.42). Catalysed by branched-chain amino acid aminotransferase: ilvE_1 (NCTC10437_03459), ilvE_2 (NCTC10437_04246).
(6) New starting compound: 2-Oxobutanoate => (S)-2-Aceto-2-hydroxybutanoate. Pyruvate + 2-Oxobutanoate <=> (S)-2-Aceto-2-hydroxybutanoate + CO2 (R08648, EC 2.2.1.6). Catalysed by acetolactate synthase I/II/III large subunit: ilvB, ilvB1, budB, oxc, mdlC_2; acetolactate synthase I/III small subunit: ilvH.
(7) (S)-2-Aceto-2-hydroxybutanoate <=> (R)-3-Hydroxy-3-methyl-2-oxopentanoate (R05069, EC 1.1.1.86). Catalysed by ketol-acid reductoisomerase: ilvC.
(8) (R)-3-Hydroxy-3-methyl-2-oxopentanoate => (R)-2,3-Dihydroxy-3-methylpentanoate. (R)-2,3-Dihydroxy-3-methylpentanoate + NADP+ <=> (R)-3-Hydroxy-3-methyl-2-oxopentanoate + NADPH + H+ (R05068, EC 1.1.1.86). Catalysed by ketol-acid reductoisomerase: ilvC.
(9) (R)-2,3-Dihydroxy-3-methylpentanoate => (S)-3-Methyl-2-oxopentanoic acid. (R)-2,3-Dihydroxy-3-methylpentanoate <=> (S)-3-Methyl-2-oxopentanoic acid + H2O (R05070, EC 4.2.1.9). Catalysed by dihydroxy-acid dehydratase: ilvD_1.
(10) (S)-3-Methyl-2-oxopentanoic acid <=> L-Isoleucine. L-Isoleucine + 2-Oxoglutarate <=> (S)-3-Methyl-2-oxopentanoic acid + L-Glutamate (R02199, EC 2.6.1.42). Catalysed by branched-chain amino acid aminotransferase: ilvE_1, ilvE_2.

Lysine biosynthesis, succinyl-DAP pathway, aspartate => lysine (module M00016, complete in this genome):
(1) L-Aspartate => 4-Phospho-L-aspartate. ATP + L-Aspartate <=> ADP + 4-Phospho-L-aspartate (R00480, EC 2.7.2.4). Catalysed by aspartate kinase: lysC (NCTC10437_05246).
(2) 4-Phospho-L-aspartate => L-Aspartate 4-semialdehyde. L-Aspartate 4-semialdehyde + Orthophosphate + NADP+ <=> 4-Phospho-L-aspartate + NADPH + H+ (R02291, EC 1.2.1.11). Catalysed by aspartate-semialdehyde dehydrogenase: asd (NCTC10437_05245).
(3) L-Aspartate 4-semialdehyde => (2S,4S)-4-Hydroxy-2,3,4,5-tetrahydrodipicolinate. L-Aspartate 4-semialdehyde + Pyruvate <=> (2S,4S)-4-Hydroxy-2,3,4,5-tetrahydrodipicolinate + H2O (R10147, EC 4.3.3.7). Catalysed by 4-hydroxy-tetrahydrodipicolinate synthase: dapA_2 (NCTC10437_02226).
(4) (2S,4S)-4-Hydroxy-2,3,4,5-tetrahydrodipicolinate => 2,3,4,5-Tetrahydrodipicolinate. 2,3,4,5-Tetrahydrodipicolinate + NAD+ + H2O <=> (2S,4S)-4-Hydroxy-2,3,4,5-tetrahydrodipicolinate + NADH + H+ (R04198, EC 1.17.1.8). Catalysed by 4-hydroxy-tetrahydrodipicolinate reductase: dapB (NCTC10437_02214), NCTC10437_03540. Alternatively: 2,3,4,5-Tetrahydrodipicolinate + NADP+ + H2O <=> (2S,4S)-4-Hydroxy-2,3,4,5-tetrahydrodipicolinate + NADPH + H+ (R04199, EC 1.17.1.8). Catalysed by 4-hydroxy-tetrahydrodipicolinate reductase: dapB, NCTC10437_03540.
(5) 2,3,4,5-Tetrahydrodipicolinate => N-Succinyl-2-L-amino-6-oxoheptanedioate. Succinyl-CoA + 2,3,4,5-Tetrahydrodipicolinate + H2O <=> CoA + N-Succinyl-2-L-amino-6-oxoheptanedioate (R04365, EC 2.3.1.117). Catalysed by 2,3,4,5-tetrahydropyridine-2,6-dicarboxylate N-succinyltransferase: dapD (NCTC10437_04249).
(6) N-Succinyl-2-L-amino-6-oxoheptanedioate => N-Succinyl-LL-2,6-diaminoheptanedioate. N-Succinyl-LL-2,6-diaminoheptanedioate + 2-Oxoglutarate <=> N-Succinyl-2-L-amino-6-oxoheptanedioate + L-Glutamate (R04475, EC 2.6.1.17). Catalysed by acetylornithine/N-succinyldiaminopimelate aminotransferase: argD (NCTC10437_03159); N-succinyldiaminopimelate aminotransferase: dapC (NCTC10437_04821).
(7) N-Succinyl-LL-2,6-diaminoheptanedioate => LL-2,6-Diaminoheptanedioate. N-Succinyl-LL-2,6-diaminoheptanedioate + H2O <=> Succinate + LL-2,6-Diaminoheptanedioate (R02734, EC 3.5.1.18). Catalysed by succinyl-diaminopimelate desuccinylase: argE (NCTC10437_00933), dapE_1 (NCTC10437_02784), dapE_4 (NCTC10437_04245).
(8) LL-2,6-Diaminoheptanedioate <=> meso-2,6-Diaminoheptanedioate (R02735, EC 5.1.1.7). Catalysed by diaminopimelate epimerase: dapF (NCTC10437_02258).
(9) meso-2,6-Diaminoheptanedioate => L-Lysine. meso-2,6-Diaminoheptanedioate <=> L-Lysine + CO2 (R00451, EC 4.1.1.20). Catalysed by diaminopimelate decarboxylase: lysA (NCTC10437_04089).

Histidine biosynthesis, PRPP => histidine (module M00026, complete in this genome):
(1) 5-Phospho-alpha-D-ribose 1-diphosphate => 1-(5-Phospho-D-ribosyl)-ATP. 1-(5-Phospho-D-ribosyl)-ATP + Diphosphate <=> ATP + 5-Phospho-alpha-D-ribose 1-diphosphate (R01071, EC 2.4.2.17). Catalysed by ATP phosphoribosyltransferase: hisG (NCTC10437_03354).
(2) 1-(5-Phospho-D-ribosyl)-ATP => Phosphoribosyl-AMP. 1-(5-Phospho-D-ribosyl)-ATP + H2O <=> Phosphoribosyl-AMP + Diphosphate (R04035, EC 3.6.1.31). Catalysed by phosphoribosyl-ATP pyrophosphohydrolase: hisE (NCTC10437_03355).
(3) Phosphoribosyl-AMP => 5-(5-Phospho-D-ribosylaminoformimino)-1-(5-phosphoribosyl)-imidazole-4-carboxamide. Phosphoribosyl-AMP + H2O <=> 5-(5-Phospho-D-ribosylaminoformimino)-1-(5-phosphoribosyl)-imidazole-4-carboxamide (R04037, EC 3.5.4.19). Catalysed by phosphoribosyl-AMP cyclohydrolase: hisI (NCTC10437_02657).
(4) 5-(5-Phospho-D-ribosylaminoformimino)-1-(5-phosphoribosyl)-imidazole-4-carboxamide <=> N-(5'-Phospho-D-1'-ribulosylformimino)-5-amino-1-(5''-phospho-D-ribosyl)-4-imidazolecarboxamide (R04640, EC 5.3.1.16). Catalysed by phosphoribosyl isomerase A: priA_2 (NCTC10437_02654).
(5) N-(5'-Phospho-D-1'-ribulosylformimino)-5-amino-1-(5''-phospho-D-ribosyl)-4-imidazolecarboxamide => D-erythro-1-(Imidazol-4-yl)glycerol 3-phosphate. N-(5'-Phospho-D-1'-ribulosylformimino)-5-amino-1-(5''-phospho-D-ribosyl)-4-imidazolecarboxamide + L-Glutamine <=> D-erythro-1-(Imidazol-4-yl)glycerol 3-phosphate + 1-(5'-Phosphoribosyl)-5-amino-4-imidazolecarboxamide + L-Glutamate (R04558, EC 4.3.2.10). Catalysed by imidazole glycerol-phosphate synthase subunit HisF: hisF (NCTC10437_02656); imidazole glycerol-phosphate synthase subunit HisH: hisH (NCTC10437_02653).
(6) D-erythro-1-(Imidazol-4-yl)glycerol 3-phosphate => 3-(Imidazol-4-yl)-2-oxopropyl phosphate. D-erythro-1-(Imidazol-4-yl)glycerol 3-phosphate <=> 3-(Imidazol-4-yl)-2-oxopropyl phosphate + H2O (R03457, EC 4.2.1.19). Catalysed by imidazoleglycerol-phosphate dehydratase: hisB (NCTC10437_02652).
(7) 3-(Imidazol-4-yl)-2-oxopropyl phosphate => L-Histidinol phosphate. L-Histidinol phosphate + 2-Oxoglutarate <=> 3-(Imidazol-4-yl)-2-oxopropyl phosphate + L-Glutamate (R03243, EC 2.6.1.9). Catalysed by histidinol-phosphate aminotransferase: hisC (NCTC10437_02651), pat (NCTC10437_05368).
(8) L-Histidinol phosphate => L-Histidinol. L-Histidinol phosphate + H2O <=> L-Histidinol + Orthophosphate (R03013, EC 3.1.3.15). Catalysed by histidinol-phosphatase (PHP family): NCTC10437_03231; histidinol-phosphatase: hisN (NCTC10437_01716).
(9) L-Histidinol => L-Histidinal. L-Histidinol + NAD+ <=> L-Histidinal + NADH + H+ (R03012, EC 1.1.1.23). Catalysed by histidinol dehydrogenase: hisD (NCTC10437_02650).
(10) L-Histidinal => L-Histidine. L-Histidinal + H2O + NAD+ <=> L-Histidine + NADH + H+ (R01163, EC 1.1.1.23). Catalysed by histidinol dehydrogenase: hisD.

Shikimate pathway, phosphoenolpyruvate + erythrose-4P => chorismate (module M00022, complete in this genome):
(1) Phosphoenolpyruvate + D-Erythrose 4-phosphate => 2-Dehydro-3-deoxy-D-arabino-heptonate 7-phosphate. Phosphoenolpyruvate + D-Erythrose 4-phosphate + H2O <=> 2-Dehydro-3-deoxy-D-arabino-heptonate 7-phosphate + Orthophosphate (R01826, EC 2.5.1.54). Catalysed by 3-deoxy-7-phosphoheptulonate synthase: aroG_1 (NCTC10437_01217), aroG_2 (NCTC10437_03427).
(2) 2-Dehydro-3-deoxy-D-arabino-heptonate 7-phosphate => 3-Dehydroquinate. 2-Dehydro-3-deoxy-D-arabino-heptonate 7-phosphate <=> 3-Dehydroquinate + Orthophosphate (R03083, EC 4.2.3.4). Catalysed by 3-dehydroquinate synthase: aroB_1 (NCTC10437_02491).
(3) 3-Dehydroquinate => 3-Dehydroshikimate. 3-Dehydroquinate <=> 3-Dehydroshikimate + H2O (R03084, EC 4.2.1.10). Catalysed by 3-dehydroquinate dehydratase II: aroQ (NCTC10437_01490).
(4) 3-Dehydroshikimate => Shikimate. Shikimate + NADP+ <=> 3-Dehydroshikimate + NADPH + H+ (R02413, EC 1.1.1.25). Catalysed by shikimate dehydrogenase: NCTC10437_04537.
(5) Shikimate => Shikimate 3-phosphate. ATP + Shikimate <=> ADP + Shikimate 3-phosphate (R02412, EC 2.7.1.71). Catalysed by shikimate kinase: aroK (NCTC10437_02490).
(6) Shikimate 3-phosphate => 5-O-(1-Carboxyvinyl)-3-phosphoshikimate. Phosphoenolpyruvate + Shikimate 3-phosphate <=> Orthophosphate + 5-O-(1-Carboxyvinyl)-3-phosphoshikimate (R03460, EC 2.5.1.19). Catalysed by 3-phosphoshikimate 1-carboxyvinyltransferase: aroA (NCTC10437_01475).
(7) 5-O-(1-Carboxyvinyl)-3-phosphoshikimate => Chorismate. 5-O-(1-Carboxyvinyl)-3-phosphoshikimate <=> Chorismate + Orthophosphate (R01714, EC 4.2.3.5). Catalysed by chorismate synthase: aroC (NCTC10437_02489).

Glycolysis, core module involving three-carbon compounds (module M00002, complete in this genome):
(1) Glycerone phosphate <=> D-Glyceraldehyde 3-phosphate. D-Glyceraldehyde 3-phosphate <=> Glycerone phosphate (R01015, EC 5.3.1.1). Catalysed by triosephosphate isomerase (TIM): tpiA_1 (NCTC10437_02542).
(2) D-Glyceraldehyde 3-phosphate <=> 3-Phospho-D-glyceroyl phosphate. D-Glyceraldehyde 3-phosphate + Orthophosphate + NAD+ <=> 3-Phospho-D-glyceroyl phosphate + NADH + H+ (R01061, EC 1.2.1.12). Catalysed by glyceraldehyde 3-phosphate dehydrogenase (phosphorylating): gapA (NCTC10437_02540).
(3) 3-Phospho-D-glyceroyl phosphate <=> 3-Phospho-D-glycerate. ATP + 3-Phospho-D-glycerate <=> ADP + 3-Phospho-D-glyceroyl phosphate (R01512, EC 2.7.2.3). Catalysed by phosphoglycerate kinase: pgk (NCTC10437_02541).
(4) 3-Phospho-D-glycerate <=> 2-Phospho-D-glycerate. 2-Phospho-D-glycerate <=> 3-Phospho-D-glycerate (R01518, EC 5.4.2.11). Catalysed by 2,3-bisphosphoglycerate-dependent phosphoglycerate mutase: gpmA (NCTC10437_00688).
(5) 2-Phospho-D-glycerate <=> Phosphoenolpyruvate. 2-Phospho-D-glycerate <=> Phosphoenolpyruvate + H2O (R00658, EC 4.2.1.11). Catalysed by enolase 1/2/3: eno (NCTC10437_04492).
(6) Phosphoenolpyruvate => Pyruvate. ATP + Pyruvate <=> ADP + Phosphoenolpyruvate (R00200, EC 2.7.1.40). Catalysed by pyruvate kinase: pyk (NCTC10437_02671).

Threonine biosynthesis, aspartate => homoserine => threonine (module M00018, complete in this genome):
(1) L-Aspartate => 4-Phospho-L-aspartate. Reaction R00480 (lysC), as in step 1 of module M00016.
(2) 4-Phospho-L-aspartate => L-Aspartate 4-semialdehyde. Reaction R02291 (asd), as in step 2 of module M00016.
(3) L-Aspartate 4-semialdehyde => L-Homoserine. L-Homoserine + NAD+ <=> L-Aspartate 4-semialdehyde + NADH + H+ (R01773, EC 1.1.1.3). Catalysed by homoserine dehydrogenase: hom (NCTC10437_04088). Alternatively: L-Homoserine + NADP+ <=> L-Aspartate 4-semialdehyde + NADPH + H+ (R01775, EC 1.1.1.3). Catalysed by homoserine dehydrogenase: hom.
(4) L-Homoserine => O-Phospho-L-homoserine. ATP + L-Homoserine <=> ADP + O-Phospho-L-homoserine (R01771, EC 2.7.1.39). Catalysed by homoserine kinase: thrB (NCTC10437_04086).
(5) O-Phospho-L-homoserine => L-Threonine. O-Phospho-L-homoserine + H2O <=> L-Threonine + Orthophosphate (R01466, EC 4.2.3.1). Catalysed by threonine synthase: thrC (NCTC10437_04087).

Ornithine biosynthesis, glutamate => ornithine (module M00028, complete in this genome):
(1) L-Glutamate => N-Acetyl-L-glutamate. Acetyl-CoA + L-Glutamate <=> CoA + N-Acetyl-L-glutamate (R00259, EC 2.3.1.1). Catalysed by amino-acid N-acetyltransferase: argA (NCTC10437_02235); glutamate N-acetyltransferase / amino-acid N-acetyltransferase: argJ (NCTC10437_03161); N-acetylglutamate synthase: NCTC10437_00584.
(2) N-Acetyl-L-glutamate => N-Acetyl-L-glutamate 5-phosphate. ATP + N-Acetyl-L-glutamate <=> ADP + N-Acetyl-L-glutamate 5-phosphate (R02649, EC 2.7.2.8). Catalysed by acetylglutamate kinase: argB (NCTC10437_03160).
(3) N-Acetyl-L-glutamate 5-phosphate => N-Acetyl-L-glutamate 5-semialdehyde. N-Acetyl-L-glutamate 5-semialdehyde + Orthophosphate + NADP+ <=> N-Acetyl-L-glutamate 5-phosphate + NADPH + H+ (R03443, EC 1.2.1.38). Catalysed by N-acetyl-gamma-glutamyl-phosphate reductase: argC (NCTC10437_03162).
(4) N-Acetyl-L-glutamate 5-semialdehyde => N-Acetylornithine. N-Acetylornithine + 2-Oxoglutarate <=> N-Acetyl-L-glutamate 5-semialdehyde + L-Glutamate (R02283, EC 2.6.1.11). Catalysed by acetylornithine/N-succinyldiaminopimelate aminotransferase: argD.
(5) N-Acetylornithine => L-Ornithine. N-Acetylornithine + L-Glutamate <=> L-Ornithine + N-Acetyl-L-glutamate (R02282, EC 2.3.1.35). Catalysed by glutamate N-acetyltransferase / amino-acid N-acetyltransferase: argJ.

Pentose phosphate pathway, non-oxidative phase, fructose-6P => ribose-5P (module M00007, complete in this genome):
(1) D-Fructose 6-phosphate + D-Glyceraldehyde 3-phosphate <=> D-Erythrose 4-phosphate + D-Xylulose 5-phosphate (R01067, EC 2.2.1.1). Catalysed by transketolase: dxs_1 (NCTC10437_01589), tkt_1 (NCTC10437_01590), tkt_2 (NCTC10437_02553).
(2) D-Erythrose 4-phosphate + D-Fructose 6-phosphate <=> Sedoheptulose 7-phosphate + D-Glyceraldehyde 3-phosphate. Sedoheptulose 7-phosphate + D-Glyceraldehyde 3-phosphate <=> D-Erythrose 4-phosphate + D-Fructose 6-phosphate (R08575, EC 2.2.1.2). Catalysed by transaldolase: tal (NCTC10437_02552).
(3) Sedoheptulose 7-phosphate + D-Glyceraldehyde 3-phosphate <=> D-Ribose 5-phosphate + D-Xylulose 5-phosphate (R01641, EC 2.2.1.1). Catalysed by transketolase: dxs_1, tkt_1, tkt_2.
(4) D-Xylulose 5-phosphate <=> D-Ribulose 5-phosphate. D-Ribulose 5-phosphate <=> D-Xylulose 5-phosphate (R01529, EC 5.1.3.1). Catalysed by ribulose-phosphate 3-epimerase: rpe (NCTC10437_02521).
(5) D-Ribulose 5-phosphate <=> D-Ribose 5-phosphate. D-Ribose 5-phosphate <=> D-Ribulose 5-phosphate (R01056, EC 5.3.1.6). Catalysed by ribose 5-phosphate isomerase B: rpiB_1 (NCTC10437_03800), rpiB_2 (NCTC10437_04725), rpiB_3 (NCTC10437_05454).

Serine biosynthesis, glycerate-3P => serine (module M00020, complete in this genome):
(1) 3-Phospho-D-glycerate <=> 3-Phosphonooxypyruvate. 3-Phospho-D-glycerate + NAD+ <=> 3-Phosphonooxypyruvate + NADH + H+ (R01513, EC 1.1.1.95). Catalysed by D-3-phosphoglycerate dehydrogenase / 2-oxoglutarate reductase: serA_3 (NCTC10437_01979).
(2) 3-Phosphonooxypyruvate <=> O-Phospho-L-serine. O-Phospho-L-serine + 2-Oxoglutarate <=> 3-Phosphonooxypyruvate + L-Glutamate (R04173, EC 2.6.1.52). Catalysed by phosphoserine aminotransferase: serC (NCTC10437_04761).
(3) O-Phospho-L-serine => L-Serine. O-Phospho-L-serine + H2O <=> L-Serine + Orthophosphate (R00582, EC 3.1.3.3). Catalysed by phosphoserine phosphatase: serB_2 (NCTC10437_01935).

Citrate cycle, first carbon oxidation, oxaloacetate => 2-oxoglutarate (module M00010, complete in this genome):
(1) Oxaloacetate + Acetyl-CoA => Citrate. Citrate + CoA <=> Acetyl-CoA + H2O + Oxaloacetate (R00351, EC 2.3.3.1). Catalysed by citrate synthase: mmgD (NCTC10437_01563), gltA2 (NCTC10437_04751), citA (NCTC10437_04754).
(2) Citrate => Isocitrate. Citrate <=> cis-Aconitate + H2O (R01325, EC 4.2.1.3). Catalysed by aconitate hydratase: acnA (NCTC10437_02597). Then: Isocitrate <=> cis-Aconitate + H2O (R01900, EC 4.2.1.3). Catalysed by aconitate hydratase: acnA. Alternatively: Citrate <=> Isocitrate (R01324, EC 4.2.1.3). Catalysed by aconitate hydratase: acnA.
(3) Isocitrate => 2-Oxoglutarate. Isocitrate + NADP+ <=> Oxalosuccinate + NADPH + H+ (R01899, EC 1.1.1.42). Catalysed by isocitrate dehydrogenase: icd (NCTC10437_03078). Then: Oxalosuccinate <=> 2-Oxoglutarate + CO2 (R00268, EC 1.1.1.42). Catalysed by isocitrate dehydrogenase: icd. Alternatively: Isocitrate + NADP+ <=> 2-Oxoglutarate + CO2 + NADPH + H+ (R00267, EC 1.1.1.42). Catalysed by isocitrate dehydrogenase: icd.

Proline biosynthesis, glutamate => proline (module M00015, complete in this genome):
(1) L-Glutamate => L-Glutamyl 5-phosphate. ATP + L-Glutamate <=> ADP + L-Glutamyl 5-phosphate (R00239, EC 2.7.2.11). Catalysed by glutamate 5-kinase: proB (NCTC10437_03722).
(2) L-Glutamyl 5-phosphate => L-Glutamate 5-semialdehyde. L-Glutamate 5-semialdehyde + Orthophosphate + NADP+ <=> L-Glutamyl 5-phosphate + NADPH + H+ (R03313, EC 1.2.1.41). Catalysed by glutamate-5-semialdehyde dehydrogenase: proA (NCTC10437_03712).
(3) L-Glutamate 5-semialdehyde => (S)-1-Pyrroline-5-carboxylate. L-Glutamate 5-semialdehyde <=> (S)-1-Pyrroline-5-carboxylate + H2O (R03314). Non-enzymatic.
(4) (S)-1-Pyrroline-5-carboxylate => L-Proline. L-Proline + NADP+ <=> (S)-1-Pyrroline-5-carboxylate + NADPH + H+ (R01251, EC 1.5.1.2). Catalysed by pyrroline-5-carboxylate reductase: proC (NCTC10437_00697).

Arginine biosynthesis, ornithine => arginine (module M00844, complete in this genome):
(1) Carbamoyl phosphate + L-Ornithine => L-Citrulline. Carbamoyl phosphate + L-Ornithine <=> Orthophosphate + L-Citrulline (R01398, EC 2.1.3.3). Catalysed by ornithine carbamoyltransferase: argF (NCTC10437_03158), arcB (NCTC10437_03574).
(2) L-Citrulline + L-Aspartate => N-(L-Arginino)succinate. ATP + L-Citrulline + L-Aspartate <=> AMP + Diphosphate + N-(L-Arginino)succinate (R01954, EC 6.3.4.5). Catalysed by argininosuccinate synthase: argG (NCTC10437_03156).
(3) N-(L-Arginino)succinate => L-Arginine + Fumarate. N-(L-Arginino)succinate <=> Fumarate + L-Arginine (R01086, EC 4.3.2.1). Catalysed by argininosuccinate lyase: argH (NCTC10437_03155).

Cysteine biosynthesis, homocysteine + serine => cysteine (module M00338, complete in this genome):
(1) L-Serine + L-Homocysteine => L-Cystathionine. L-Serine + L-Homocysteine <=> L-Cystathionine + H2O (R01290, EC 4.2.1.22). Catalysed by cystathionine beta-synthase: cbs (NCTC10437_04400).
(2) L-Cystathionine => L-Cysteine. L-Cystathionine + H2O <=> L-Cysteine + Ammonia + 2-Oxobutanoate (R01001, EC 4.4.1.1). Catalysed by cystathionine gamma-lyase: metB_1 (NCTC10437_01995).

Methionine biosynthesis, aspartate => homoserine => methionine (module M00017, partly present):
(1) L-Aspartate => 4-Phospho-L-aspartate. Reaction R00480 (lysC), as in step 1 of module M00016.
(2) 4-Phospho-L-aspartate => L-Aspartate 4-semialdehyde. Reaction R02291 (asd), as in step 2 of module M00016.
(3) L-Aspartate 4-semialdehyde => L-Homoserine. Reaction R01773 (hom), as in step 3 of module M00018. Alternatively: Reaction R01775 (hom), as in step 3 of module M00018.
(4) L-Homoserine => O-Succinyl-L-homoserine. Succinyl-CoA + L-Homoserine <=> CoA + O-Succinyl-L-homoserine (R01777, EC 2.3.1.46). Catalysed by homoserine O-acetyltransferase/O-succinyltransferase: metX (NCTC10437_01266).
(5) O-Succinyl-L-homoserine => L-Cystathionine. O-Succinyl-L-homoserine + L-Cysteine <=> L-Cystathionine + Succinate (R03260, EC 2.5.1.48). Catalysed by cystathionine gamma-synthase: metB_2 (NCTC10437_04396).
(6) From the product of step 3: L-Homoserine => O-Phospho-L-homoserine. Reaction R01771 (thrB), as in step 4 of module M00018.
(7) O-Phospho-L-homoserine => L-Cystathionine. Reaction R13363. No gene is listed for this step.
(8) L-Cystathionine => L-Homocysteine. Reaction R01286. No gene is listed for this step.
(9) L-Homocysteine => L-Methionine. 5-Methyltetrahydrofolate + L-Homocysteine <=> Tetrahydrofolate + L-Methionine (R00946, EC 2.1.1.13). Catalysed by 5-methyltetrahydrofolate--homocysteine methyltransferase: metH (NCTC10437_03366).

Tryptophan biosynthesis, chorismate => tryptophan (module M00023, partly present):
(1) Chorismate => Anthranilate. Chorismate + Ammonia <=> Anthranilate + Pyruvate + H2O (R00985, EC 4.1.3.27). Catalysed by anthranilate synthase component I: trpE (NCTC10437_02660). Alternatively: Chorismate + L-Glutamine <=> Anthranilate + Pyruvate + L-Glutamate (R00986, EC 4.1.3.27). Catalysed by anthranilate synthase component I: trpE.
(2) Anthranilate => N-(5-Phospho-D-ribosyl)anthranilate. N-(5-Phospho-D-ribosyl)anthranilate + Diphosphate <=> Anthranilate + 5-Phospho-alpha-D-ribose 1-diphosphate (R01073, EC 2.4.2.18). Catalysed by anthranilate phosphoribosyltransferase: trpD (NCTC10437_03442).
(3) N-(5-Phospho-D-ribosyl)anthranilate <=> 1-(2-Carboxyphenylamino)-1-deoxy-D-ribulose 5-phosphate (R03509, EC 5.3.1.24). Catalysed by phosphoribosyl isomerase A: priA_2.
(4) 1-(2-Carboxyphenylamino)-1-deoxy-D-ribulose 5-phosphate => Indoleglycerol phosphate. 1-(2-Carboxyphenylamino)-1-deoxy-D-ribulose 5-phosphate <=> Indoleglycerol phosphate + CO2 + H2O (R03508, EC 4.1.1.48). Catalysed by indole-3-glycerol phosphate synthase: trpC (NCTC10437_02662).
(5) Indoleglycerol phosphate => L-Tryptophan. L-Serine + Indoleglycerol phosphate <=> L-Tryptophan + D-Glyceraldehyde 3-phosphate + H2O (R02722, EC 4.2.1.20). Catalysed by tryptophan synthase alpha chain: trpA (NCTC10437_02664); tryptophan synthase beta chain: trpB (NCTC10437_02663).

Phenylalanine biosynthesis, chorismate => phenylpyruvate => phenylalanine (module M00024, partly present):
(1) Chorismate <=> Prephenate (R01715, EC 5.4.99.5). Catalysed by chorismate mutase: NCTC10437_04591, NCTC10437_04832.
(2) Prephenate => Phenylpyruvate. Prephenate <=> Phenylpyruvate + H2O + CO2 (R01373, EC 4.2.1.51). Catalysed by prephenate dehydratase: pheA (NCTC10437_05427).
(3) Phenylpyruvate => L-Phenylalanine. L-Phenylalanine + 2-Oxoglutarate <=> Phenylpyruvate + L-Glutamate (R00694, EC 2.6.1.9). Catalysed by histidinol-phosphate aminotransferase: hisC, pat.

Tyrosine biosynthesis, chorismate => HPP => tyrosine (module M00025, partly present):
(1) Chorismate => Prephenate. Reaction R01715 (NCTC10437_04591, NCTC10437_04832), as in step 1 of module M00024.
(2) Prephenate => 3-(4-Hydroxyphenyl)pyruvate. Prephenate + NAD+ <=> 3-(4-Hydroxyphenyl)pyruvate + CO2 + NADH + H+ (R01728, EC 1.3.1.12). Catalysed by prephenate dehydrogenase: tyrC (NCTC10437_05341).
(3) 3-(4-Hydroxyphenyl)pyruvate => L-Tyrosine. L-Tyrosine + 2-Oxoglutarate <=> 3-(4-Hydroxyphenyl)pyruvate + L-Glutamate (R00734, EC 2.6.1.9). Catalysed by histidinol-phosphate aminotransferase: hisC, pat.

Isoleucine biosynthesis, pyruvate => 2-oxobutanoate (module M00535, partly present):
(1) Pyruvate => (R)-2-Methylmalate. Reaction R07399. No gene is listed for this step.
(2) (R)-2-Methylmalate => 2-Methylmaleate. (R)-2-Methylmalate <=> 2-Methylmaleate + H2O (R03896, EC 4.2.1.35). Catalysed by 3-isopropylmalate/(R)-2-methylmalate dehydratase large subunit: leuC (NCTC10437_01988); 3-isopropylmalate/(R)-2-methylmalate dehydratase small subunit: leuD (NCTC10437_01989).
(3) 2-Methylmaleate => D-erythro-3-Methylmalate. 2-Methylmaleate + H2O <=> D-erythro-3-Methylmalate (R03898, EC 4.2.1.35). Catalysed by 3-isopropylmalate/(R)-2-methylmalate dehydratase large subunit: leuC; 3-isopropylmalate/(R)-2-methylmalate dehydratase small subunit: leuD.
(4) D-erythro-3-Methylmalate => 2-Oxobutanoate. 2-Oxobutanoate + CO2 + NADH + H+ <=> D-erythro-3-Methylmalate + NAD+ (R00994, EC 1.1.1.85). Catalysed by 3-isopropylmalate dehydrogenase: leuB (NCTC10437_01980).

Formaldehyde assimilation, ribulose monophosphate pathway (module M00345, partly present):
(1) D-Ribulose 5-phosphate + Formaldehyde <=> D-arabino-Hex-3-ulose 6-phosphate. Reaction R05338. No gene is listed for this step.
(2) D-arabino-Hex-3-ulose 6-phosphate <=> D-Fructose 6-phosphate. Reaction R05339. No gene is listed for this step.
(3) D-Fructose 6-phosphate <=> D-Fructose 1,6-bisphosphate. ATP + D-Fructose 6-phosphate <=> ADP + D-Fructose 1,6-bisphosphate (R00756, EC 2.7.1.11). Catalysed by 6-phosphofructokinase 2: pfkB_2 (NCTC10437_03569); ATP-dependent phosphofructokinase / diphosphate-dependent phosphofructokinase: pfkA (NCTC10437_01967).
(4) D-Fructose 1,6-bisphosphate <=> D-Glyceraldehyde 3-phosphate. D-Fructose 1,6-bisphosphate <=> Glycerone phosphate + D-Glyceraldehyde 3-phosphate (R01068, EC 4.1.2.13). Catalysed by fructose-bisphosphate aldolase, class I: fda (NCTC10437_03193); fructose-bisphosphate aldolase, class II: fba_1 (NCTC10437_00504), fba_2 (NCTC10437_01369), fba_3 (NCTC10437_05665).

Further reactions:
L-Threonine => 2-Oxobutanoate. L-Threonine <=> 2-Oxobutanoate + Ammonia (R00996, EC 4.3.1.19). Catalysed by threonine dehydratase: ilvA (NCTC10437_02629), tdcB (NCTC10437_02916).
L-Methionine => S-Adenosyl-L-methionine. Orthophosphate + Diphosphate + S-Adenosyl-L-methionine <=> ATP + L-Methionine + H2O (R00177, EC 2.5.1.6). Catalysed by S-adenosylmethionine synthetase: metK (NCTC10437_02511).
L-Arogenate => L-Phenylalanine. L-Arogenate <=> L-Phenylalanine + H2O + CO2 (R00691, EC 4.2.1.51). Catalysed by prephenate dehydratase: pheA.
O-Acetyl-L-serine + Hydrogen sulfide => L-Cysteine. O-Acetyl-L-serine + Hydrogen sulfide <=> L-Cysteine + Acetate (R00897, EC 2.5.1.47). Catalysed by cysteine synthase: cysK (NCTC10437_05203).
D-Ribose 5-phosphate => 5-Phospho-alpha-D-ribose 1-diphosphate. ATP + D-Ribose 5-phosphate <=> AMP + 5-Phospho-alpha-D-ribose 1-diphosphate (R01049, EC 2.7.6.1). Catalysed by ribose-phosphate pyrophosphokinase: prs (NCTC10437_04507).
Pyruvate => Oxaloacetate. ATP + Pyruvate + HCO3- <=> ADP + Orthophosphate + Oxaloacetate (R00344, EC 6.4.1.1). Catalysed by pyruvate carboxylase: cfiB (NCTC10437_02011).
3-Methyl-2-oxobutanoic acid => alpha-Isopropylmalate. alpha-Isopropylmalate + CoA <=> Acetyl-CoA + 3-Methyl-2-oxobutanoic acid + H2O (R01213, EC 2.3.3.13). Catalysed by 2-isopropylmalate synthase: leuA (NCTC10437_05256).
alpha-Isopropylmalate => (2R,3S)-3-Isopropylmalate. (2R,3S)-3-Isopropylmalate <=> alpha-Isopropylmalate (R10170, EC 4.2.1.33). Catalysed by 3-isopropylmalate/(R)-2-methylmalate dehydratase large subunit: leuC; 3-isopropylmalate/(R)-2-methylmalate dehydratase small subunit: leuD.
(2R,3S)-3-Isopropylmalate => 4-Methyl-2-oxopentanoate. (2R,3S)-3-Isopropylmalate + NAD+ <=> 4-Methyl-2-oxopentanoate + CO2 + NADH + H+ (R10052, EC 1.1.1.85). Catalysed by 3-isopropylmalate dehydrogenase: leuB.
L-Aspartate => L-Asparagine. ATP + L-Aspartate + L-Glutamine + H2O <=> AMP + Diphosphate + L-Asparagine + L-Glutamate (R00578, EC 6.3.5.4). Catalysed by asparagine synthase (glutamine-hydrolysing): asnB_1 (NCTC10437_02132), asnB_2 (NCTC10437_03451).
L-Glutamate => L-Glutamine. ATP + L-Glutamate + Ammonia <=> ADP + Orthophosphate + L-Glutamine (R00253, EC 6.3.1.2). Catalysed by glutamine synthetase: glnA_1 (NCTC10437_02134), glnA_2 (NCTC10437_02932), glnA_3 (NCTC10437_03472), glnA_4 (NCTC10437_03477), glnA_5 (NCTC10437_03780), glnT (NCTC10437_05250).
L-Glutamine => L-Glutamate. 2 L-Glutamate + NADP+ <=> L-Glutamine + 2-Oxoglutarate + NADPH + H+ (R00114, EC 1.4.1.13). Catalysed by glutamate synthase (NADPH) large chain: gltB_1 (NCTC10437_02669), gltB_4 (NCTC10437_05465); glutamate synthase (NADPH) small chain: gltD_1 (NCTC10437_02670), gltD_2 (NCTC10437_05464).
L-Threonine <=> Glycine. L-Threonine <=> Glycine + Acetaldehyde (R00751, EC 4.1.2.48). Catalysed by threonine aldolase: ltaE (NCTC10437_00941).
Glycine <=> L-Serine. 5,10-Methylenetetrahydrofolate + Glycine + H2O <=> Tetrahydrofolate + L-Serine (R00945, EC 2.1.2.1). Catalysed by glycine hydroxymethyltransferase: glyA (NCTC10437_04381).
L-Serine => Pyruvate. L-Serine <=> Pyruvate + Ammonia (R00220, EC 4.3.1.17, 4.3.1.19). Catalysed by L-serine dehydratase: sdaA (NCTC10437_00012); threonine dehydratase: ilvA, tdcB.
2-Oxoglutarate <=> L-Glutamate. L-Alanine + 2-Oxoglutarate <=> Pyruvate + L-Glutamate (R00258, EC 2.6.1.2). Catalysed by alanine-synthesizing transaminase: NCTC10437_00448.
(S)-1-Pyrroline-5-carboxylate => L-Proline. L-Proline + NAD+ <=> (S)-1-Pyrroline-5-carboxylate + NADH + H+ (R01248, EC 1.5.1.2). Catalysed by pyrroline-5-carboxylate reductase: proC.
O-Phospho-L-serine => L-Cysteine. O-Phospho-L-serine + Hydrogen sulfide <=> L-Cysteine + Orthophosphate (R07274, EC 2.5.1.47). Catalysed by cysteine synthase: cysK.
L-Histidinol => L-Histidine. L-Histidinol + 2 NAD+ + H2O <=> L-Histidine + 2 NADH + 2 H+ (R01158, EC 1.1.1.23). Catalysed by histidinol dehydrogenase: hisD.
L-Leucine <=> 4-Methyl-2-oxopentanoate. L-Leucine + 2-Oxoglutarate <=> 4-Methyl-2-oxopentanoate + L-Glutamate (R01090, EC 2.6.1.42). Catalysed by branched-chain amino acid aminotransferase: ilvE_1, ilvE_2.

Modules complete in this genome:
Valine/isoleucine biosynthesis, pyruvate => valine / 2-oxobutanoate => isoleucine (M00019)
Serine biosynthesis, glycerate-3P => serine (M00020)
Shikimate pathway, phosphoenolpyruvate + erythrose-4P => chorismate (M00022)
Histidine biosynthesis, PRPP => histidine (M00026)
Ornithine biosynthesis, glutamate => ornithine (M00028)
Cysteine biosynthesis, homocysteine + serine => cysteine (M00338)
Citrate cycle, first carbon oxidation, oxaloacetate => 2-oxoglutarate (M00010)
Glycolysis, core module involving three-carbon compounds (M00002)
PRPP biosynthesis, ribose-5P => PRPP (M00005)
Pentose phosphate pathway, non-oxidative phase, fructose-6P => ribose-5P (M00007)
Proline biosynthesis, glutamate => proline (M00015)
Lysine biosynthesis, succinyl-DAP pathway, aspartate => lysine (M00016)
Threonine biosynthesis, aspartate => homoserine => threonine (M00018)
Isoleucine biosynthesis, threonine => 2-oxobutanoate => isoleucine (M00570)
Leucine biosynthesis, 2-oxoisovalerate => 2-oxoisocaproate (M00432)
Arginine biosynthesis, ornithine => arginine (M00844)
